methylerythritol phosphate pathway II in Bacteroides uniformis ATCC 8492
Subsystem of Generated by homology with MetaCyc database (JunGeng/Microbiota-D3), a genome-scale metabolic model of Bacteroides uniformis ATCC 8492. It holds 5 reactions and 7 genes.

- D-glyceraldehyde 3-phosphate + H+ + pyruvate -> CO2 + 1-deoxy-D-xylulose 5-phosphate in the system. 1-deoxy-D-xylulose-5-phosphate synthase;1-deoxy-D-xylulose 5-phosphate synthase;1-deoxyxylulose-5-phosphate synthase (EC 2.2.1.7), encoded by WP_005823947.1 or QWU49_RS09950 or QWU49_RS02765.
- 2-C-methyl-D-erythritol 4-phosphate + NADP+ <-> 1-deoxy-D-xylulose 5-phosphate + NADPH + H+ in the system. 1-deoxy-D-xylulose 5-phosphate reductoisomerase;1-deoxy-D-ribulose 5-phosphate reductoisomerase (EC 1.1.1.267), encoded by QWU49_RS18565.
- 4-(cytidine 5'-diphospho)-2-C-methyl-D-erythritol + ATP -> 2-phospho-4-(cytidine 5'-diphospho)-2-C-methyl-D-erythritol + ADP + H+ in the system. 4-(cytidine 5'-diphospho)-2-C-methyl-D-erythritol kinase;4-diphosphocytidyl-2-C-methyl-D-erythritol kinase (EC 2.7.1.148), encoded by ispE.
- 2-phospho-4-(cytidine 5'-diphospho)-2-C-methyl-D-erythritol -> 2-C-methyl-D-erythritol-2,4-cyclodiphosphate + CMP in the system. 2-C-methyl-D-erythritol 2,4-cyclodiphosphate synthase;2C-methyl-D-erythritol 2,4-cyclodiphosphate synthase (EC 4.6.1.12), encoded by ispF.
- 2-C-methyl-D-erythritol-2,4-cyclodiphosphate + H+ + 2 Reduced-ferredoxins -> (E)-4-hydroxy-3-methylbut-2-en-1-yl diphosphate + 2 Oxidized-ferredoxins + H2O in the system. 4-hydroxy-3-methylbut-2-en-1-yl diphosphate synthase (EC 1.17.7.1), encoded by QWU49_RS03415.